# Phenylalanine, tyrosine and tryptophan biosynthesis - Nostoc sp. NIES-3756
KEGG pathway non00400
Organism: Nostoc sp. NIES-3756 (Prokaryotes > Bacteria > Cyanobacteriota > Nostoc)
Genes are placed on KEGG's reference pathway by orthology. The organism may not use every step.
Class: Metabolism > Amino acid metabolism

Tryptophan biosynthesis, chorismate => tryptophan (module M00023, complete in this genome):
(1) Chorismate => Anthranilate. Chorismate + Ammonia <=> Anthranilate + Pyruvate + H2O (R00985, EC 4.1.3.27). Catalysed by anthranilate synthase component I: NOS3756_34320; anthranilate synthase component II: NOS3756_06550; anthranilate synthase: trpE (NOS3756_17860), NOS3756_31800. Alternatively: Chorismate + L-Glutamine <=> Anthranilate + Pyruvate + L-Glutamate (R00986, EC 4.1.3.27). Catalysed by anthranilate synthase component I: NOS3756_34320; anthranilate synthase component II: NOS3756_06550; anthranilate synthase: trpE, NOS3756_31800.
(2) Anthranilate <=> N-(5-Phospho-D-ribosyl)anthranilate. N-(5-Phospho-D-ribosyl)anthranilate + Diphosphate <=> Anthranilate + 5-Phospho-alpha-D-ribose 1-diphosphate (R01073, EC 2.4.2.18). Catalysed by anthranilate phosphoribosyltransferase: trpD_1 (NOS3756_17470), trpD_2 (NOS3756_17820).
(3) N-(5-Phospho-D-ribosyl)anthranilate <=> 1-(2-Carboxyphenylamino)-1-deoxy-D-ribulose 5-phosphate (R03509, EC 5.3.1.24). Catalysed by phosphoribosylanthranilate isomerase: NOS3756_54710.
(4) 1-(2-Carboxyphenylamino)-1-deoxy-D-ribulose 5-phosphate <=> Indoleglycerol phosphate. 1-(2-Carboxyphenylamino)-1-deoxy-D-ribulose 5-phosphate <=> Indoleglycerol phosphate + CO2 + H2O (R03508, EC 4.1.1.48). Catalysed by indole-3-glycerol phosphate synthase: trpC_1 (NOS3756_17850), trpC_2 (NOS3756_31780), trpC_3 (NOS3756_35460).
(5) Indoleglycerol phosphate <=> L-Tryptophan. L-Serine + Indoleglycerol phosphate <=> L-Tryptophan + D-Glyceraldehyde 3-phosphate + H2O (R02722, EC 4.2.1.20). Catalysed by tryptophan synthase alpha chain: trpA_1 (NOS3756_10560), trpA_2 (NOS3756_17840); tryptophan synthase beta chain: trpB_1 (NOS3756_17830), trpB_2 (NOS3756_47450).

Shikimate pathway, phosphoenolpyruvate + erythrose-4P => chorismate (module M00022, partly present):
(1) Phosphoenolpyruvate + D-Erythrose 4-phosphate => 2-Dehydro-3-deoxy-D-arabino-heptonate 7-phosphate. Phosphoenolpyruvate + D-Erythrose 4-phosphate + H2O <=> 2-Dehydro-3-deoxy-D-arabino-heptonate 7-phosphate + Orthophosphate (R01826, EC 2.5.1.54). Catalysed by 3-deoxy-7-phosphoheptulonate synthase: aroF (NOS3756_14270); 3-deoxy-7-phosphoheptulonate synthase: NOS3756_02510, ccmA (NOS3756_17810), NOS3756_52070.
(2) 2-Dehydro-3-deoxy-D-arabino-heptonate 7-phosphate => 3-Dehydroquinate. 2-Dehydro-3-deoxy-D-arabino-heptonate 7-phosphate <=> 3-Dehydroquinate + Orthophosphate (R03083, EC 4.2.3.4). Catalysed by 3-dehydroquinate synthase: aroB_1 (NOS3756_17890), aroB_2 (NOS3756_21630).
(3) 3-Dehydroquinate <=> 3-Dehydroshikimate. 3-Dehydroquinate <=> 3-Dehydroshikimate + H2O (R03084, EC 4.2.1.10). Catalysed by 3-dehydroquinate dehydratase II: NOS3756_02200.
(4) 3-Dehydroshikimate <=> Shikimate. Reaction R02413. No gene is listed for this step.
(5) Shikimate => Shikimate 3-phosphate. ATP + Shikimate <=> ADP + Shikimate 3-phosphate (R02412, EC 2.7.1.71). Catalysed by shikimate kinase: NOS3756_44380.
(6) Shikimate 3-phosphate <=> 5-O-(1-Carboxyvinyl)-3-phosphoshikimate. Phosphoenolpyruvate + Shikimate 3-phosphate <=> Orthophosphate + 5-O-(1-Carboxyvinyl)-3-phosphoshikimate (R03460, EC 2.5.1.19). Catalysed by 3-phosphoshikimate 1-carboxyvinyltransferase: NOS3756_44530.
(7) 5-O-(1-Carboxyvinyl)-3-phosphoshikimate => Chorismate. 5-O-(1-Carboxyvinyl)-3-phosphoshikimate <=> Chorismate + Orthophosphate (R01714, EC 4.2.3.5). Catalysed by chorismate synthase: NOS3756_13110.

Phenylalanine biosynthesis, chorismate => phenylpyruvate => phenylalanine (module M00024, partly present):
(1) Chorismate <=> Prephenate (R01715, EC 5.4.99.5). Catalysed by chorismate mutase: NOS3756_19340; chorismate mutase / prephenate dehydrogenase: NOS3756_17910.
(2) Prephenate => Phenylpyruvate. Prephenate <=> Phenylpyruvate + H2O + CO2 (R01373, EC 4.2.1.51). Catalysed by prephenate dehydratase: NOS3756_08690.
(3) Phenylpyruvate <=> L-Phenylalanine. L-Phenylalanine + 2-Oxoglutarate <=> Phenylpyruvate + L-Glutamate (R00694, EC 2.6.1.1, 2.6.1.9). Catalysed by aspartate aminotransferase: NOS3756_29940; histidinol-phosphate aminotransferase: NOS3756_16100, NOS3756_34140.

Tyrosine biosynthesis, chorismate => HPP => tyrosine (module M00025, partly present):
(1) Chorismate <=> Prephenate. Reaction R01715 (NOS3756_19340, NOS3756_17910), as in step 1 of module M00024.
(2) Prephenate <=> 3-(4-Hydroxyphenyl)pyruvate. Prephenate + NAD+ <=> 3-(4-Hydroxyphenyl)pyruvate + CO2 + NADH + H+ (R01728, EC 1.3.1.12). Catalysed by chorismate mutase / prephenate dehydrogenase: NOS3756_17910.
(3) 3-(4-Hydroxyphenyl)pyruvate <=> L-Tyrosine. L-Tyrosine + 2-Oxoglutarate <=> 3-(4-Hydroxyphenyl)pyruvate + L-Glutamate (R00734, EC 2.6.1.1, 2.6.1.9). Catalysed by aspartate aminotransferase: NOS3756_29940; histidinol-phosphate aminotransferase: NOS3756_16100, NOS3756_34140.

Further reactions:
* L-Arogenate => L-Tyrosine. L-Arogenate + NADP+ <=> L-Tyrosine + CO2 + NADPH + H+ (R00733, EC 1.3.1.78). Catalysed by arogenate dehydrogenase (NADP+): NOS3756_17370.
* L-Arogenate => L-Phenylalanine. L-Arogenate <=> L-Phenylalanine + H2O + CO2 (R00691, EC 4.2.1.51). Catalysed by prephenate dehydratase: NOS3756_08690.
* Indoleglycerol phosphate <=> Indole. Indoleglycerol phosphate <=> Indole + D-Glyceraldehyde 3-phosphate (R02340, EC 4.2.1.20). Catalysed by tryptophan synthase alpha chain: trpA_1, trpA_2; tryptophan synthase beta chain: trpB_1, trpB_2.
* Indole => L-Tryptophan. L-Serine + Indole <=> L-Tryptophan + H2O (R00674, EC 4.2.1.20). Catalysed by tryptophan synthase alpha chain: trpA_1, trpA_2; tryptophan synthase beta chain: trpB_1, trpB_2.

Modules complete in this genome:
* Tryptophan biosynthesis, chorismate => tryptophan (M00023)
